Branched-Chain Amino Acid Biosynthesis in Geobacillus kaustophilus HTA426
Subsystem of Geobacillus kaustophilus HTA426 SEED model (ModelSEED/ProjectNotebooks), a genome-scale metabolic model of Geobacillus kaustophilus HTA426. It holds 15 reactions and 12 genes.

1. L-Isoleucine:NAD+ oxidoreductase(deaminating), EC 1.4.1.9
   H2O + NAD + L-Isoleucine <-> NADH + NH3 + H+ + 3MOP  (cytosol)
   Genes: peg.995

2. L-threonine ammonia-lyase, EC 4.3.1.19
   L-Threonine -> NH3 + 2-Oxobutyrate  (cytosol)
   Genes: (peg.440) or (peg.622)

3. (S)-2-Aceto-2-hydroxybutanoate pyruvate-lyase (carboxylating), EC 2.2.1.6
   2-Oxobutyrate + 2-Hydroxyethyl-ThPP <-> TPP + 2-Aceto-2-hydroxybutanoate  (cytosol)
   Genes: peg.2815 and peg.2816

4. 2-Acetolactate pyruvate-lyase (carboxylating), EC 2.2.1.6
   TPP + ALCTT <-> Pyruvate + 2-Hydroxyethyl-ThPP  (cytosol)
   Genes: peg.2815 and peg.2816

5. (S)-2-Aceto-2-hydroxybutanoate:NADP+ oxidoreductase (isomerizing), EC 1.1.1.86
   2-Aceto-2-hydroxybutanoate <-> (R)-3-Hydroxy-3-methyl-2-oxopentanoate  (cytosol)
   Genes: peg.2814

6. (R)-2,3-Dihydroxy-3-methylpentanoate:NADP+ oxidoreductase, EC 1.1.1.86
   NADP + 2,3-Dihydroxy-3-methylvalerate <-> NADPH + H+ + (R)-3-Hydroxy-3-methyl-2-oxopentanoate  (cytosol)
   Genes: peg.2814

7. (R)-2,3-Dihydroxy-3-methylbutanoate:NADP+ oxidoreductase, EC 1.1.1.86
   NADP + 2,3-Dihydroxy-isovalerate <-> NADPH + H+ + 2-Oxo-3-hydroxyisovalerate  (cytosol)
   Genes: peg.2814

8. 2-Acetolactate methylmutase, EC 5.4.99.3
   ALCTT <-> 2-Oxo-3-hydroxyisovalerate  (cytosol)
   Genes: peg.2814

9. 2,3-Dihydroxy-3-methylbutanoate hydro-lyase, EC 4.2.1.9
   2,3-Dihydroxy-isovalerate -> H2O + 3-Methyl-2-oxobutanoate  (cytosol)
   Genes: (peg.818) or (peg.895)

10. 3-Carboxy-3-hydroxy-4-methylpentanoate 3-methyl-2-oxobutanoate-lyase, EC 2.3.3.13
   H2O + Acetyl-CoA + 3-Methyl-2-oxobutanoate -> CoA + H+ + 2-Isopropylmalate  (cytosol)
   Genes: peg.2813

11. 2-Isopropylmalate hydro-lyase, EC 4.2.1.33
   2-Isopropylmalate <-> H2O + 2-Isopropylmaleate  (cytosol)
   Genes: peg.2810 and peg.2811

12. 3-Isopropylmalate hydro-lyase, EC 4.2.1.33
   3-Isopropylmalate <-> H2O + 2-Isopropylmaleate  (cytosol)
   Genes: peg.2810 and peg.2811

13. L-Valine:NAD+ oxidoreductase(deaminating), EC 1.4.1.9
   H2O + NAD + L-Valine <-> NADH + NH3 + H+ + 3-Methyl-2-oxobutanoate  (cytosol)
   Genes: peg.995

14. (R)-2,3-Dihydroxy-3-methylpentanoate hydro-lyase, EC 4.2.1.9
   2,3-Dihydroxy-3-methylvalerate -> H2O + 3MOP  (cytosol)
   Genes: (peg.818) or (peg.895)

15. 3-Isopropylmalate:NAD+ oxidoreductase, EC 1.1.1.85
   NAD + 3-Isopropylmalate <-> NADH + H+ + 2-isopropyl-3-oxosuccinate  (cytosol)
   Genes: peg.2812